Galactose metabolism in Campylobacter coli 84 2
Subsystem of AGORA2 Campylobacter coli 84 2, a genome-scale metabolic model of Campylobacter coli 84 2, version 2.01. It holds 4 reactions and 10 genes.

1. 2-dehydro-3-deoxy-6-phosphogalactonate aldolase, EC 4.1.2.21
   2-Dehydro-3-deoxy-D-galactonate 6-phosphate <-> Glyceraldehyde 3-phosphate + Pyruvate  (cytosol)
   Genes: CCO12_RS02950 or dba or WP_002778248.1 or WP_002804921.1
   MetaNetX MNXR55208

2. UTP-Glucose-1-Phosphate Uridylyltransferase, EC 2.7.7.9
   D-Glucose 1-phosphate + H+ + UTP <-> Diphosphate + UDPglucose  (cytosol)
   Genes: CCO12_RS03015 or galU
   MetaNetX MNXR69105

3. UDPglucose 4-Epimerase, EC 5.1.3.2
   UDPglucose <-> UDP-D-galactose(2-)  (cytosol)
   Genes: CCO12_RS00185 or WP_002777216.1 or CCO12_RS03190
   KEGG R00291; MetaNetX MNXR105057

4. 1,4-Lactone hydroxyacylhydrolase
   1,4-Lactone + H2O <-> 4-Hydroxyacid + H+  (cytosol)
   Genes: WP_002799797.1